One subsystem of AGORA2 Bacillus cereus VDM053, a genome-scale metabolic model of Bacillus cereus VDM053, version 2.01: 18 reactions and 32 genes.

- L-aspartate + H2O + O2 → Hydrogen peroxide + Ammonium + Oxaloacetate in the cytosol. L-aspartate oxidase (EC 1.4.3.16), encoded by IKQ_RS23420 or WP_016130285.1. MetaNetX MNXR81763.
- L-aspartate + Fumarate → H+ + Iminoaspartate + Succinate in the cytosol. L-aspartate oxidase (EC 1.4.3.16), no gene assigned.
- Dihydroxyacetone phosphate + Iminoaspartate → 2 H2O + phosphate + quinolinate(2-) in the cytosol. quinolinate synthase (EC 4.1.99.-), encoded by 1053249.3.4760.peg. MetaNetX MNXR84092.
- 2 H+ + 5-Phospho-alpha-D-ribose 1-diphosphate + quinolinate(2-) → CO2 + Nicotinate D-ribonucleotide + Diphosphate in the cytosol. Nicotinate-Nucleotide Diphosphorylase (Carboxylating) (EC 2.4.2.19), encoded by 1053249.3.4761.peg. Rhea 12736; KEGG R03348; MetaNetX MNXR101980.
- ATP + H+ + Nicotinate D-ribonucleotide → Deamino-NAD+ + Diphosphate in the cytosol. Nicotinate-Nucleotide Adenylyltransferase (EC 2.7.7.1, 2.7.7.18), encoded by 1053249.3.4672_4.peg. Rhea 22863; KEGG R03005; MetaNetX MNXR101978.
- ATP + Deamino-NAD+ + Ammonium → AMP + H+ + NAD+ + Diphosphate in the cytosol. NAD synthase (nh3) (EC 6.3.1.5, 6.3.5.1), encoded by 1053249.3.2181.peg. Rhea 21191; KEGG R00189; MetaNetX MNXR101897.
- 5,6-Dimethylbenzimidazole + Nicotinate D-ribonucleotide → N1-(5-Phospho-alpha-D-ribosyl)-5,6-dimethylbenzimidazole + H+ + Nicotinate in the cytosol. Nicotinate-nucleotide dimethylbenzimidazole phosphoribosyltransferase (EC 2.4.2.21), no gene assigned. MetaNetX MNXR3837.
- H+ + Nicotinate + 5-Phospho-alpha-D-ribose 1-diphosphate → Nicotinate D-ribonucleotide + Diphosphate in the cytosol. NAPRTase (EC 2.4.2.11), encoded by WP_000658379.1 or IKQ_RS04145 or WP_001017141.1 or IKQ_RS24660. MetaNetX MNXR101910.
- H2O + Nicotinate D-ribonucleotide → Nicotinate D-ribonucleoside + phosphate in the cytosol. Nicotinate D-Ribonucleotide Phosphohydrolase (EC 3.1.3.-, 3.1.3.5), encoded by IKQ_RS21800 or IKQ_RS16725. Rhea 30938; KEGG R03346; MetaNetX MNXR102027.
- H+ + Nicotinate + alpha-D-Ribose 1-phosphate ⇌ Nicotinate D-ribonucleoside + phosphate in the cytosol. nucleotide phosphatase (EC 2.4.2.1), encoded by (IKQ_RS21730 or IKQ_RS31085 or IKQ_RS27760 or IKQ_RS08545) or (WP_000110707.1 or WP_001078440.1). MetaNetX MNXR3856.
- H2O + NMN ⇌ Ammonium + Nicotinate D-ribonucleotide in the cytosol. Nicotinamide-D-Ribonucleotide Amidohydrolase (EC 3.5.1.42), encoded by WP_001101272.1 or IKQ_RS16355 or IKQ_RS14860 or IKQ_RS17415 or WP_016129784.1 or WP_001008614.1. MetaNetX MNXR83456.
- L-aspartate + O2 → Hydrogen peroxide + H+ + Iminoaspartate in the cytosol. L-aspartate oxidase (EC 1.4.3.16), encoded by 1053249.3.4762.peg. MetaNetX MNXR81767.
- ATP + NAD+ → ADP + H+ + NADP+ in the cytosol. NAD Kinase (EC 2.7.1.23), encoded by IKQ_RS07245 or WP_000673196.1. Rhea 18632; KEGG R00104; MetaNetX MNXR101882.
- dTTP + NAD+ → dTDP + H+ + NADP+ in the cytosol. NAD kinase (dTTP) (EC 2.7.1.23), encoded by WP_000673196.1 or IKQ_RS07245. MetaNetX MNXR94325.
- ATP + H+ + NMN → NAD+ + Diphosphate in the cytosol. nicotinamide-nucleotide adenylyltransferase (EC 2.7.7.1, 2.7.7.18), encoded by IKQ_RS22635 or IKQ_RS22960. Rhea 21363; KEGG R00137; MetaNetX MNXR95841.
- ADP + H+ + NMN → ATP + N-Ribosylnicotinamide in the cytosol. NMN phosphatase (EC 3.1.3.2), encoded by IKQ_RS20320 or IKQ_RS11355. MetaNetX MNXR4644.
- phosphate + N-Ribosylnicotinamide ⇌ H+ + Nicotinamide + alpha-D-Ribose 1-phosphate in the cytosol. Purine-Nucleoside Phosphorylase (EC 2.4.2.-, 2.4.2.1), encoded by (IKQ_RS21730 or IKQ_RS27760 or IKQ_RS08545 or IKQ_RS31085) or IKQ_RS21730 or (WP_000110707.1 or WP_001078440.1). KEGG R02294; MetaNetX MNXR103048.
- H2O + Nicotinamide → Nicotinate + Ammonium in the cytosol. nicotinamidase (EC 3.5.1.19), encoded by IKQ_RS12200. MetaNetX MNXR83458.

Genes: IKQ_RS23420, WP_016130285.1, 1053249.3.4762.peg, IKQ_RS07245, WP_000673196.1, 1053249.3.2181.peg, WP_000658379.1, IKQ_RS04145, WP_001017141.1, IKQ_RS24660, IKQ_RS22635, IKQ_RS22960, IKQ_RS20320, IKQ_RS11355, IKQ_RS12200, 1053249.3.4672_4.peg, 1053249.3.4761.peg, IKQ_RS21730, IKQ_RS31085, IKQ_RS27760, IKQ_RS08545, WP_000110707.1, WP_001078440.1, IKQ_RS21800, IKQ_RS16725, 1053249.3.4760.peg, WP_001101272.1, IKQ_RS16355, IKQ_RS14860, IKQ_RS17415, WP_016129784.1, WP_001008614.1

Subsystem: NAD metabolism